Clostridium acetobutylicum ATCC 824 (ModelSEED/ProjectNotebooks): Lysine degradation
Organism: Clostridium acetobutylicum ATCC 824
4 reactions and 5 genes.
The model file names no subsystems; reactions are grouped by the subsystem or pathway that their identifiers have in BiGG, VMH, KEGG or MetaCyc, so a group may be only a fragment of its pathway.

- 2-Oxo-6-aminocaproate => delta1-Piperideine-2-carboxylate + H2O + H+ in the cytosol. 6-Amino-2-oxohexanoate cyclation, spontaneous (no gene).
- H+ + L-Lysine => Cadaverine + CO2 in the cytosol. L-Lysine carboxy-lyase (EC 4.1.1.18), encoded by peg_2483 or peg_467.
- H+ + NADH + Crotonyl-CoA => Butyryl-CoA + NAD in the cytosol. Butanoyl-CoA:(acceptor) 2,3-oxidoreductase (EC 1.3.1.44, 1.3.8.1), encoded by peg_2846.
- Butyryl-CoA + Acetoacetate <=> Acetoacetyl-CoA + Butyrate in the cytosol. Butanoyl-CoA:acetoacetate CoA-transferase (EC 2.8.3.9), encoded by peg_161 and peg_162.